Cardiolipin Biosynthesis CL(18:2(9Z,12Z)/14:0/18:2(9Z,12Z)/16:0) (SMP0294300, PW299928)

Organism: Mus musculus
Category: Metabolite Pathway / Metabolic
Propagated by homology from PW218390

Reactions among these elements
1. Dihydroxyacetone phosphate + NADH => Glycerol 3-phosphate + NAD; catalysed by Glycerol-3-phosphate dehydrogenase [NAD(+)], cytoplasmic (Gpd1)
2. Linoleoyl-CoA + Glycerol 3-phosphate => Coenzyme A + LysoPA(18:2(9Z,12Z)/0:0); catalysed by Glycerol-3-phosphate acyltransferase (Gpam), glycerol-3-phosphate acyltransferase

Proteins
Glycerol-3-phosphate dehydrogenase [NAD(+)], cytoplasmic (Gpd1, P13707); Glycerol-3-phosphate dehydrogenase [NAD(+)], cytoplasmic (Gpd1, Q5DTS5); 1-Acyl-sn-glycerol-3-phosphate acyltransferase epsilon (Agpat5, Q9D1E8); 1-acyl-sn-glycerol-3-phosphate acyltransferase epsilon (Agpat5, Q8CGN6); Phosphatidate cytidylyltransferase 2 (Cds2, Q99L43); Phosphatidate cytidylyltransferase 2 (Cds2, Q6NSU1); CDP-diacylglycerol--glycerol-3-phosphate 3-phosphatidyltransferase, mitochondrial (Pgs1, Q8BHF7); CDP-diacylglycerol--glycerol-3-phosphate 3-phosphatidyltransferase, mitochondrial (Pgs1, Q8R4R7); Phosphatidylglycerophosphatase and protein-tyrosine phosphatase 1 (Ptpmt1, Q66GT5); Phosphatidylglycerophosphatase and protein-tyrosine phosphatase 1 (Ptpmt1, Q9D622); Glycerol-3-phosphate acyltransferase; Cardiolipin synthase

Genes in the diagram
Gpam, Crls1

Metabolites
CDP-DG(18:2(9Z,12Z)/16:0); Coenzyme A; Cytidine monophosphate; Cytidine triphosphate; Dihydroxyacetone phosphate; Glycerol 3-phosphate; Hydrogen Ion; Linoleoyl-CoA; LysoPA(18:2(9Z,12Z)/0:0); NAD; NADH; PA(18:2(9Z,12Z)/14:0); PG(16:0/16:0); Phosphate; Pyrophosphate; Tetradecanoyl-CoA ; Water

Summary
Cardiolipin (CL) is an important component of the inner mitochondrial membrane where it constitutes about 20% of the total lipid composition. It is essential for the optimal function of numerous enzymes that are involved in mitochondrial energy metabolism (Wikipedia). Cardiolipin biosynthesis occurs mainly in the mitochondria, but there also exists an alternative synthesis route for CDP-diacylglycerol that takes place in the endoplasmic reticulum. This second route may supplement this pathway. All membrane-localized enzymes are coloured dark green in the image. First, dihydroxyacetone phosphate (or glycerone phosphate) from glycolysis is used by the cytosolic enzyme glycerol-3-phosphate dehydrogenase [NAD(+)] to synthesize sn-glycerol 3-phosphate. Second, the mitochondrial outer membrane enzyme glycerol-3-phosphate acyltransferase esterifies an acyl-group to the sn-1 position of sn-glycerol 3-phosphate to form 1-acyl-sn-glycerol 3-phosphate (lysophosphatidic acid or LPA). Third, the enzyme 1-acyl-sn-glycerol-3-phosphate acyltransferase converts LPA into phosphatidic acid (PA or 1,2-diacyl-sn-glycerol 3-phosphate) by esterifying an acyl-group to the sn-2 position of the glycerol backbone. PA is then transferred to the inner mitochondrial membrane to continue cardiolipin synthesis. Fourth, magnesium-dependent phosphatidate cytidylyltransferase catalyzes the conversion of PA into CDP-diacylglycerol. Fifth, CDP-diacylglycerol--glycerol-3-phosphate 3-phosphatidyltransferase synthesizes phosphatidylglycerophosphate (PGP). Sixth, phosphatidylglycerophosphatase and protein-tyrosine phosphatase dephosphorylates PGP to form phosphatidylglycerol (PG). Last, cardiolipin synthase catalyzes the synthesis of cardiolipin by transferring a phosphatidyl group from a second CDP-diacylglycerol to PG. It requires a divalent metal cation cofactor.

References
PMID 3027100, PMID 3755721, PMID 3015943, PMID 1721057, PMID 16682971, PMID 16141072